Pathway: Metabolic pathways - Chlamydia gallinacea (part 2 of 3)
KEGG pathway cgz01100
Organism: Chlamydia gallinacea (Prokaryotes > Bacteria > Chlamydiota > Chlamydia)
Derived from the reference map by orthology, which does not show that the pathway is active here.

## Riboflavin biosynthesis, plants and bacteria, GTP => riboflavin/FMN/FAD (module M00125, partly present)
(3) 5-Amino-6-(5'-phosphoribosylamino)uracil <=> 5-Amino-6-(5'-phospho-D-ribitylamino)uracil. 5-Amino-6-(5'-phospho-D-ribitylamino)uracil + NADP+ <=> 5-Amino-6-(5'-phosphoribosylamino)uracil + NADPH + H+ (R03458, EC 1.1.1.193). Catalysed by diaminohydroxyphosphoribosylaminopyrimidine deaminase / 5-amino-6-(5-phosphoribosylamino)uracil reductase: M787_001315.
(4) 5-Amino-6-(5'-phospho-D-ribitylamino)uracil <=> 5-Amino-6-(1-D-ribitylamino)uracil. Reaction R07280. No gene is listed for this step.
(5) New starting compound: D-Ribulose 5-phosphate <=> L-3,4-Dihydroxybutan-2-one 4-phosphate. D-Ribulose 5-phosphate <=> L-3,4-Dihydroxybutan-2-one 4-phosphate + Formate (R07281, EC 4.1.99.12). Catalysed by 3,4-dihydroxy 2-butanone 4-phosphate synthase / GTP cyclohydrolase II: M787_001310.
(6) 5-Amino-6-(1-D-ribitylamino)uracil + L-3,4-Dihydroxybutan-2-one 4-phosphate <=> 6,7-Dimethyl-8-(D-ribityl)lumazine. 5-Amino-6-(1-D-ribitylamino)uracil + L-3,4-Dihydroxybutan-2-one 4-phosphate <=> 6,7-Dimethyl-8-(D-ribityl)lumazine + 2 H2O + Orthophosphate (R04457, EC 2.5.1.78). Catalysed by 6,7-dimethyl-8-ribityllumazine synthase: M787_001305.
(7) 6,7-Dimethyl-8-(D-ribityl)lumazine <=> Riboflavin. 2 6,7-Dimethyl-8-(D-ribityl)lumazine <=> Riboflavin + 5-Amino-6-(1-D-ribitylamino)uracil (R00066, EC 2.5.1.9). Catalysed by riboflavin synthase: M787_002995.
(8) Riboflavin <=> FMN. ATP + Riboflavin <=> ADP + FMN (R00549, EC 2.7.1.26). Catalysed by riboflavin kinase / FMN adenylyltransferase: M787_004070.
(9) FMN <=> FAD. ATP + FMN <=> Diphosphate + FAD (R00161, EC 2.7.7.2). Catalysed by riboflavin kinase / FMN adenylyltransferase: M787_004070.

## Gluconeogenesis, oxaloacetate => fructose-6P (module M00003, partly present)
(1) Oxaloacetate <=> Phosphoenolpyruvate. GTP + Oxaloacetate <=> GDP + Phosphoenolpyruvate + CO2 (R00431, EC 4.1.1.32). Catalysed by phosphoenolpyruvate carboxykinase (GTP): M787_001415. Alternatively: ITP + Oxaloacetate <=> IDP + Phosphoenolpyruvate + CO2 (R00726, EC 4.1.1.32). Catalysed by phosphoenolpyruvate carboxykinase (GTP): M787_001415.
(2) Phosphoenolpyruvate <=> 2-Phospho-D-glycerate. Reaction R00658 (M787_001655), as in step 5 of module M00002.
(3) 2-Phospho-D-glycerate <=> 3-Phospho-D-glycerate. Reaction R01518 (M787_001355), as in step 4 of module M00002.
(4) 3-Phospho-D-glycerate <=> 3-Phospho-D-glyceroyl phosphate. Reaction R01512 (pgk), as in step 3 of module M00002.
(5) 3-Phospho-D-glyceroyl phosphate <=> D-Glyceraldehyde 3-phosphate. Reaction R01061 (M787_002500), as in step 2 of module M00002.
(6) D-Glyceraldehyde 3-phosphate <=> Glycerone phosphate. Reaction R01015 (M787_003385), as in step 1 of module M00002.
(7) Glycerone phosphate + D-Glyceraldehyde 3-phosphate <=> D-Fructose 1,6-bisphosphate. Reaction R01068 (M787_004255), as in step 4 of module M00001.
(8) D-Fructose 1,6-bisphosphate <=> D-Fructose 6-phosphate. Reaction R00762. No gene is listed for this step.

## C5 isoprenoid biosynthesis, non-mevalonate pathway (module M00096, partly present)
(1) D-Glyceraldehyde 3-phosphate + Pyruvate <=> 1-Deoxy-D-xylulose 5-phosphate. Pyruvate + D-Glyceraldehyde 3-phosphate <=> 1-Deoxy-D-xylulose 5-phosphate + CO2 (R05636, EC 2.2.1.7). Catalysed by 1-deoxy-D-xylulose-5-phosphate synthase: M787_003365.
(2) 1-Deoxy-D-xylulose 5-phosphate <=> 2-C-Methyl-D-erythritol 4-phosphate. 2-C-Methyl-D-erythritol 4-phosphate + NADP+ <=> 1-Deoxy-D-xylulose 5-phosphate + NADPH + H+ (R05688, EC 1.1.1.267). Catalysed by 1-deoxy-D-xylulose-5-phosphate reductoisomerase: M787_003965.
(3) 2-C-Methyl-D-erythritol 4-phosphate <=> 4-(Cytidine 5'-diphospho)-2-C-methyl-D-erythritol. 2-C-Methyl-D-erythritol 4-phosphate + CTP <=> 4-(Cytidine 5'-diphospho)-2-C-methyl-D-erythritol + Diphosphate (R05633, EC 2.7.7.60). Catalysed by 2-C-methyl-D-erythritol 4-phosphate cytidylyltransferase: M787_002750.
(4) 4-(Cytidine 5'-diphospho)-2-C-methyl-D-erythritol <=> 2-Phospho-4-(cytidine 5'-diphospho)-2-C-methyl-D-erythritol. 4-(Cytidine 5'-diphospho)-2-C-methyl-D-erythritol + ATP <=> 2-Phospho-4-(cytidine 5'-diphospho)-2-C-methyl-D-erythritol + ADP (R05634, EC 2.7.1.148). Catalysed by 4-diphosphocytidyl-2-C-methyl-D-erythritol kinase: M787_000895.
(5) 2-Phospho-4-(cytidine 5'-diphospho)-2-C-methyl-D-erythritol <=> 2-C-Methyl-D-erythritol 2,4-cyclodiphosphate. 2-Phospho-4-(cytidine 5'-diphospho)-2-C-methyl-D-erythritol <=> 2-C-Methyl-D-erythritol 2,4-cyclodiphosphate + CMP (R05637, EC 4.6.1.12). Catalysed by 2-C-methyl-D-erythritol 2,4-cyclodiphosphate synthase: M787_002905.
(6) 2-C-Methyl-D-erythritol 2,4-cyclodiphosphate <=> 1-Hydroxy-2-methyl-2-butenyl 4-diphosphate. 2-C-Methyl-D-erythritol 2,4-cyclodiphosphate + 2 Reduced ferredoxin <=> 1-Hydroxy-2-methyl-2-butenyl 4-diphosphate + H2O + 2 Oxidized ferredoxin (R08689, EC 1.17.7.1). Catalysed by (E)-4-hydroxy-3-methylbut-2-enyl-diphosphate synthase: M787_003880. Alternatively: 1-Hydroxy-2-methyl-2-butenyl 4-diphosphate + H2O + Oxidized flavodoxin <=> 2-C-Methyl-D-erythritol 2,4-cyclodiphosphate + Reduced flavodoxin (R10859, EC 1.17.7.3). Catalysed by (E)-4-hydroxy-3-methylbut-2-enyl-diphosphate synthase: M787_003880.
(7) 1-Hydroxy-2-methyl-2-butenyl 4-diphosphate <=> Isopentenyl diphosphate. 1-Hydroxy-2-methyl-2-butenyl 4-diphosphate + 2 Reduced ferredoxin + 2 H+ <=> Isopentenyl diphosphate + 2 Oxidized ferredoxin + H2O (R05884, EC 1.17.7.4). Catalysed by 4-hydroxy-3-methylbut-2-en-1-yl diphosphate reductase: M787_000570.
(8) Isopentenyl diphosphate <=> Dimethylallyl diphosphate. Reaction R01123. No gene is listed for this step.

## Pimeloyl-ACP biosynthesis, BioC-BioH pathway, malonyl-ACP => pimeloyl-ACP (module M00572, partly present)
(1) Malonyl-[acyl-carrier protein] <=> Malonyl-[acp] methyl ester. Reaction R09543. No gene is listed for this step.
(2) Malonyl-[acp] methyl ester <=> 3-Ketoglutaryl-[acp] methyl ester. Malonyl-[acp] methyl ester + Malonyl-[acyl-carrier protein] <=> 3-Ketoglutaryl-[acp] methyl ester + CO2 + Acyl-carrier protein (R10115, EC 2.3.1.179). Catalysed by 3-oxoacyl-[acyl-carrier-protein] synthase II: M787_001070.
(3) 3-Ketoglutaryl-[acp] methyl ester <=> 3-Hydroxyglutaryl-[acp] methyl ester. 3-Ketoglutaryl-[acp] methyl ester + NADPH + H+ <=> 3-Hydroxyglutaryl-[acp] methyl ester + NADP+ (R10116, EC 1.1.1.100). Catalysed by 3-oxoacyl-[acyl-carrier protein] reductase: M787_004190.
(4) 3-Hydroxyglutaryl-[acp] methyl ester <=> Enoylglutaryl-[acp] methyl ester. 3-Hydroxyglutaryl-[acp] methyl ester <=> Enoylglutaryl-[acp] methyl ester + H2O (R10117, EC 4.2.1.59). Catalysed by 3-hydroxyacyl-[acyl-carrier-protein] dehydratase: M787_002370.
(5) Enoylglutaryl-[acp] methyl ester <=> Glutaryl-[acp] methyl ester. Enoylglutaryl-[acp] methyl ester + NADPH + H+ <=> Glutaryl-[acp] methyl ester + NADP+ (R10118, EC 1.3.1.10). Catalysed by enoyl-[acyl-carrier protein] reductase I: M787_003725.
(6) Glutaryl-[acp] methyl ester <=> 3-Ketopimeloyl-[acp] methyl ester. Glutaryl-[acp] methyl ester + Malonyl-[acyl-carrier protein] <=> 3-Ketopimeloyl-[acp] methyl ester + CO2 + Acyl-carrier protein (R10119, EC 2.3.1.179). Catalysed by 3-oxoacyl-[acyl-carrier-protein] synthase II: M787_001070.
(7) 3-Ketopimeloyl-[acp] methyl ester <=> 3-Hydroxypimeloyl-[acp] methyl ester. 3-Ketopimeloyl-[acp] methyl ester + NADPH + H+ <=> 3-Hydroxypimeloyl-[acp] methyl ester + NADP+ (R10120, EC 1.1.1.100). Catalysed by 3-oxoacyl-[acyl-carrier protein] reductase: M787_004190.
(8) 3-Hydroxypimeloyl-[acp] methyl ester <=> Enoylpimeloyl-[acp] methyl ester. 3-Hydroxypimeloyl-[acp] methyl ester <=> Enoylpimeloyl-[acp] methyl ester + H2O (R10121, EC 4.2.1.59). Catalysed by 3-hydroxyacyl-[acyl-carrier-protein] dehydratase: M787_002370.
(9) Enoylpimeloyl-[acp] methyl ester <=> Pimeloyl-[acyl-carrier protein] methyl ester. Enoylpimeloyl-[acp] methyl ester + NADPH + H+ <=> Pimeloyl-[acyl-carrier protein] methyl ester + NADP+ (R10122, EC 1.3.1.10). Catalysed by enoyl-[acyl-carrier protein] reductase I: M787_003725.
(10) Pimeloyl-[acyl-carrier protein] methyl ester <=> Pimeloyl-[acyl-carrier protein]. Reaction R09725. No gene is listed for this step.

## Tetrahydrofolate biosynthesis, mediated by ribA and trpF, GTP => THF (module M00840, partly present)
(1) GTP <=> 2,5-Diamino-6-(5-phospho-D-ribosylamino)pyrimidin-4(3H)-one. Reaction R00425 (M787_001310), as in step 1 of module M00125.
(2) 2,5-Diamino-6-(5-phospho-D-ribosylamino)pyrimidin-4(3H)-one <=> Dihydroneopterin phosphate. Reaction R11072. No gene is listed for this step.
(3) Dihydroneopterin phosphate <=> 7,8-Dihydroneopterin. Reaction R04621. No gene is listed for this step.
(4) 7,8-Dihydroneopterin <=> 6-(Hydroxymethyl)-7,8-dihydropterin. 7,8-Dihydroneopterin <=> Glycolaldehyde + 6-(Hydroxymethyl)-7,8-dihydropterin (R03504, EC 4.1.2.25). Catalysed by 7,8-dihydroneopterin aldolase/epimerase/oxygenase: M787_001845.
(5) 6-(Hydroxymethyl)-7,8-dihydropterin <=> 6-Hydroxymethyl-7,8-dihydropterin diphosphate. ATP + 6-(Hydroxymethyl)-7,8-dihydropterin <=> AMP + 6-Hydroxymethyl-7,8-dihydropterin diphosphate (R03503, EC 2.7.6.3). Catalysed by 2-amino-4-hydroxy-6-hydroxymethyldihydropteridine diphosphokinase / dihydropteroate synthase: M787_001840.
(6) From the product of step 4: 6-(Hydroxymethyl)-7,8-dihydropterin <=> Dihydropteroate. 6-(Hydroxymethyl)-7,8-dihydropterin + 4-Aminobenzoate <=> Dihydropteroate + H2O (R03066, EC 2.5.1.15). Catalysed by 2-amino-4-hydroxy-6-hydroxymethyldihydropteridine diphosphokinase / dihydropteroate synthase: M787_001840.
(7) From the product of step 5: 6-Hydroxymethyl-7,8-dihydropterin diphosphate <=> Dihydropteroate. 6-Hydroxymethyl-7,8-dihydropterin diphosphate + 4-Aminobenzoate <=> Diphosphate + Dihydropteroate (R03067, EC 2.5.1.15). Catalysed by 2-amino-4-hydroxy-6-hydroxymethyldihydropteridine diphosphokinase / dihydropteroate synthase: M787_001840.
(8) Dihydropteroate <=> Dihydrofolate. ATP + Dihydropteroate + L-Glutamate <=> ADP + Orthophosphate + Dihydrofolate (R02237, EC 6.3.2.12, 6.3.2.17). Catalysed by dihydrofolate synthase / folylpolyglutamate synthase: M787_001830.
(9) Dihydrofolate <=> Tetrahydrofolate. Tetrahydrofolate + NAD+ <=> Dihydrofolate + NADH + H+ (R00936, EC 1.5.1.3). Catalysed by dihydrofolate reductase: M787_001835. Alternatively: Tetrahydrofolate + NADP+ <=> Dihydrofolate + NADPH + H+ (R00939, EC 1.5.1.3). Catalysed by dihydrofolate reductase: M787_001835.

## Heme biosynthesis, bacteria, glutamyl-tRNA => coproporphyrin III => heme (module M00926, partly present)
(1) L-Glutamyl-tRNA(Glu) <=> (S)-4-Amino-5-oxopentanoate. Reaction R04109 (hemA), as in step 2 of module M00121.
(2) (S)-4-Amino-5-oxopentanoate <=> 5-Aminolevulinate. Reaction R02272 (M787_000030), as in step 3 of module M00121.
(3) 5-Aminolevulinate <=> Porphobilinogen. Reaction R00036 (M787_001910), as in step 4 of module M00121.
(4) Porphobilinogen <=> Hydroxymethylbilane. Reaction R00084 (M787_003490), as in step 5 of module M00121.
(5) Hydroxymethylbilane <=> Uroporphyrinogen III. Reaction R03165 (M787_003050), as in step 6 of module M00121.
(6) Uroporphyrinogen III <=> Coproporphyrinogen III. Reaction R03197 (M787_001200), as in step 7 of module M00121.
(7) Coproporphyrinogen III <=> Coproporphyrin III. Coproporphyrinogen III + 3 Oxygen <=> Coproporphyrin III + 3 Hydrogen peroxide (R04178, EC 1.3.3.15). Catalysed by protoporphyrinogen/coproporphyrinogen III oxidase: M787_001210.
(8) Coproporphyrin III <=> Fe-coproporphyrin III. Fe-coproporphyrin III + 2 H+ <=> Coproporphyrin III + Fe2+ (R11329, EC 4.99.1.9). Catalysed by protoporphyrin/coproporphyrin ferrochelatase: M787_002625.
(9) Fe-coproporphyrin III <=> Heme. Reaction R11522. No gene is listed for this step.

## Lysine biosynthesis, DAP aminotransferase pathway, aspartate => lysine (module M00527, partly present)
(1) L-Aspartate <=> 4-Phospho-L-aspartate. ATP + L-Aspartate <=> ADP + 4-Phospho-L-aspartate (R00480, EC 2.7.2.4). Catalysed by aspartate kinase: M787_000405.
(2) 4-Phospho-L-aspartate <=> L-Aspartate 4-semialdehyde. L-Aspartate 4-semialdehyde + Orthophosphate + NADP+ <=> 4-Phospho-L-aspartate + NADPH + H+ (R02291, EC 1.2.1.11). Catalysed by aspartate-semialdehyde dehydrogenase: M787_000410.
(3) L-Aspartate 4-semialdehyde <=> (2S,4S)-4-Hydroxy-2,3,4,5-tetrahydrodipicolinate. L-Aspartate 4-semialdehyde + Pyruvate <=> (2S,4S)-4-Hydroxy-2,3,4,5-tetrahydrodipicolinate + H2O (R10147, EC 4.3.3.7). Catalysed by 4-hydroxy-tetrahydrodipicolinate synthase: M787_000400.
(4) (2S,4S)-4-Hydroxy-2,3,4,5-tetrahydrodipicolinate <=> 2,3,4,5-Tetrahydrodipicolinate. 2,3,4,5-Tetrahydrodipicolinate + NAD+ + H2O <=> (2S,4S)-4-Hydroxy-2,3,4,5-tetrahydrodipicolinate + NADH + H+ (R04198, EC 1.17.1.8). Catalysed by 4-hydroxy-tetrahydrodipicolinate reductase: M787_000415. Alternatively: 2,3,4,5-Tetrahydrodipicolinate + NADP+ + H2O <=> (2S,4S)-4-Hydroxy-2,3,4,5-tetrahydrodipicolinate + NADPH + H+ (R04199, EC 1.17.1.8). Catalysed by 4-hydroxy-tetrahydrodipicolinate reductase: M787_000415.
(5) 2,3,4,5-Tetrahydrodipicolinate <=> LL-2,6-Diaminoheptanedioate. LL-2,6-Diaminoheptanedioate + 2-Oxoglutarate <=> 2,3,4,5-Tetrahydrodipicolinate + L-Glutamate + H2O (R07613, EC 2.6.1.83). Catalysed by LL-diaminopimelate aminotransferase: M787_003170.
(6) LL-2,6-Diaminoheptanedioate <=> meso-2,6-Diaminoheptanedioate (R02735, EC 5.1.1.7). Catalysed by diaminopimelate epimerase: M787_003065.
(7) meso-2,6-Diaminoheptanedioate <=> L-Lysine. Reaction R00451. No gene is listed for this step.

## KDO2-lipid A biosynthesis, Raetz pathway, LpxL-LpxM type (module M00060, partly present)
(1) UDP-N-acetyl-alpha-D-glucosamine <=> UDP-3-O-(3-hydroxytetradecanoyl)-N-acetylglucosamine. (3R)-3-Hydroxytetradecanoyl-[acyl-carrier protein] + UDP-N-acetyl-alpha-D-glucosamine <=> Acyl-carrier protein + UDP-3-O-(3-hydroxytetradecanoyl)-N-acetylglucosamine (R04567, EC 2.3.1.129). Catalysed by UDP-N-acetylglucosamine acyltransferase: M787_002375.
(2) UDP-3-O-(3-hydroxytetradecanoyl)-N-acetylglucosamine <=> UDP-3-O-(3-hydroxytetradecanoyl)-D-glucosamine. UDP-3-O-(3-hydroxytetradecanoyl)-N-acetylglucosamine + H2O <=> UDP-3-O-(3-hydroxytetradecanoyl)-D-glucosamine + Acetate (R04587, EC 3.5.1.108). Catalysed by UDP-3-O-[3-hydroxymyristoyl] N-acetylglucosamine deacetylase: M787_002365.
(3) UDP-3-O-(3-hydroxytetradecanoyl)-D-glucosamine <=> UDP-2,3-bis(3-hydroxytetradecanoyl)glucosamine. UDP-3-O-(3-hydroxytetradecanoyl)-D-glucosamine + (3R)-3-Hydroxytetradecanoyl-[acyl-carrier protein] <=> UDP-2,3-bis(3-hydroxytetradecanoyl)glucosamine + Acyl-carrier protein (R04550, EC 2.3.1.191). Catalysed by UDP-3-O-[3-hydroxymyristoyl] glucosamine N-acyltransferase: M787_004160.
(4) UDP-2,3-bis(3-hydroxytetradecanoyl)glucosamine <=> Lipid X. Reaction R04549. No gene is listed for this step.
(5) UDP-2,3-bis(3-hydroxytetradecanoyl)glucosamine + Lipid X <=> Lipid A disaccharide. UDP-2,3-bis(3-hydroxytetradecanoyl)glucosamine + Lipid X <=> UDP + Lipid A disaccharide (R04606, EC 2.4.1.182). Catalysed by lipid-A-disaccharide synthase: M787_000815.
(6) Lipid A disaccharide <=> 2,3,2'3'-Tetrakis(3-hydroxytetradecanoyl)-D-glucosaminyl-1,6-beta-D-glucosamine 1,4'-bisphosphate. ATP + Lipid A disaccharide <=> ADP + 2,3,2'3'-Tetrakis(3-hydroxytetradecanoyl)-D-glucosaminyl-1,6-beta-D-glucosamine 1,4'-bisphosphate (R04657, EC 2.7.1.130). Catalysed by tetraacyldisaccharide 4'-kinase: M787_003010.
(7) 2,3,2'3'-Tetrakis(3-hydroxytetradecanoyl)-D-glucosaminyl-1,6-beta-D-glucosamine 1,4'-bisphosphate <=> 3-Deoxy-D-manno-octulosonyl-lipid IV(A). 2,3,2'3'-Tetrakis(3-hydroxytetradecanoyl)-D-glucosaminyl-1,6-beta-D-glucosamine 1,4'-bisphosphate + CMP-3-deoxy-D-manno-octulosonate <=> 3-Deoxy-D-manno-octulosonyl-lipid IV(A) + CMP (R04658, EC 2.4.99.12). Catalysed by 3-deoxy-D-manno-octulosonic-acid transferase: M787_004680.
(8) 3-Deoxy-D-manno-octulosonyl-lipid IV(A) <=> KDO2-lipid IVA. 3-Deoxy-D-manno-octulosonyl-lipid IV(A) + CMP-3-deoxy-D-manno-octulosonate <=> KDO2-lipid IVA + CMP (R05074, EC 2.4.99.13). Catalysed by 3-deoxy-D-manno-octulosonic-acid transferase: M787_004680.
(9) KDO2-lipid IVA <=> Lauroyl-KDO2-lipid IV(A). Reaction R05146. No gene is listed for this step.
(10) Lauroyl-KDO2-lipid IV(A) <=> KDO2-lipid A. Reaction R05075. No gene is listed for this step.

## UDP-MurNAc biosynthesis, Fru-6P => UDP-MurNAc (module M00995, partly present)
(1) D-Fructose 6-phosphate <=> D-Glucosamine 6-phosphate. Reaction R00768 (M787_000800), as in step 1 of module M00909.
(2) D-Glucosamine 6-phosphate <=> alpha-D-Glucosamine 1-phosphate. Reaction R02060 (M787_000805), as in step 2 of module M00909.
(3) alpha-D-Glucosamine 1-phosphate <=> N-Acetyl-alpha-D-glucosamine 1-phosphate. Reaction R05332 (M787_001885), as in step 3 of module M00909.
(4) N-Acetyl-alpha-D-glucosamine 1-phosphate <=> UDP-N-acetyl-alpha-D-glucosamine. Reaction R00416 (M787_001390), as in step 4 of module M00909.
(5) UDP-N-acetyl-alpha-D-glucosamine <=> UDP-N-acetyl-3-(1-carboxyvinyl)-D-glucosamine. Phosphoenolpyruvate + UDP-N-acetyl-alpha-D-glucosamine <=> UDP-N-acetyl-3-(1-carboxyvinyl)-D-glucosamine + Orthophosphate (R00660, EC 2.5.1.7). Catalysed by UDP-N-acetylglucosamine 1-carboxyvinyltransferase: M787_002790.
(6) UDP-N-acetyl-3-(1-carboxyvinyl)-D-glucosamine <=> UDP-N-acetylmuramate. UDP-N-acetylmuramate + NAD+ <=> UDP-N-acetyl-3-(1-carboxyvinyl)-D-glucosamine + NADH + H+ (R03191, EC 1.3.1.98). Catalysed by UDP-N-acetylmuramate dehydrogenase: M787_000725. Alternatively: UDP-N-acetylmuramate + NADP+ <=> UDP-N-acetyl-3-(1-carboxyvinyl)-D-glucosamine + NADPH + H+ (R03192, EC 1.3.1.98). Catalysed by UDP-N-acetylmuramate dehydrogenase: M787_000725.

## Pyrimidine deoxyribonucleotide biosynthesis, UDP => dTTP (module M00938, partly present)
(1) UDP <=> dUDP. Reaction R02018 (M787_000750, M787_000745), as in step 7 of module M00053.
(2) dUDP <=> dUTP. Reaction R02331 (M787_002530), as in step 8 of module M00053.
(3) dUTP <=> dUMP. dUTP + H2O <=> dUMP + Diphosphate (R02100, EC 3.6.1.23). Catalysed by dUTP diphosphatase: M787_003525.
(4) dUMP <=> dTMP. Reaction R02101 or R06613. No gene is listed for this step.
(5) dTMP <=> dTDP. ATP + dTMP <=> ADP + dTDP (R02094, EC 2.7.4.9). Catalysed by dTMP kinase: M787_004285.
(6) dTDP <=> dTTP. ATP + dTDP <=> ADP + dTTP (R02093, EC 2.7.4.6). Catalysed by nucleoside-diphosphate kinase: M787_002530.

## Adenine ribonucleotide degradation, AMP => Urate (module M00958, partly present)
(1) AMP <=> IMP. Reaction R00181. No gene is listed for this step.
(2) IMP <=> Inosine. IMP + H2O <=> Inosine + Orthophosphate (R01126, EC 3.1.3.5). Catalysed by 5'/3'-nucleotidase: M787_004345.
(3) From the substrate of step 1: AMP <=> Adenosine. AMP + H2O <=> Adenosine + Orthophosphate (R00183, EC 3.1.3.5). Catalysed by 5'/3'-nucleotidase: M787_004345.
(4) Adenosine <=> Inosine. Adenosine + H2O <=> Inosine + Ammonia (R01560, EC 3.5.4.4). Catalysed by purine-nucleoside/S-methyl-5'-thioadenosine phosphorylase / adenosine deaminase: M787_003875.
(5) Inosine <=> Hypoxanthine. Inosine + Orthophosphate <=> Hypoxanthine + alpha-D-Ribose 1-phosphate (R01863, EC 2.4.2.1). Catalysed by purine-nucleoside/S-methyl-5'-thioadenosine phosphorylase / adenosine deaminase: M787_003875.
(6) Hypoxanthine <=> Xanthine. Reaction R01768 or R01769. No gene is listed for this step.
(7) Xanthine <=> Urate. Reaction R02103 or R02107. No gene is listed for this step.

## C10-C20 isoprenoid biosynthesis, bacteria (module M00364, partly present)
(1) Dimethylallyl diphosphate + Isopentenyl diphosphate <=> Geranyl diphosphate. Dimethylallyl diphosphate + Isopentenyl diphosphate <=> Diphosphate + Geranyl diphosphate (R01658, EC 2.5.1.1). Catalysed by geranylgeranyl diphosphate synthase, type II: M787_001890.
(2) Geranyl diphosphate + Isopentenyl diphosphate <=> trans,trans-Farnesyl diphosphate. Geranyl diphosphate + Isopentenyl diphosphate <=> Diphosphate + trans,trans-Farnesyl diphosphate (R02003, EC 2.5.1.10). Catalysed by geranylgeranyl diphosphate synthase, type II: M787_001890.
(3) trans,trans-Farnesyl diphosphate + Isopentenyl diphosphate <=> Geranylgeranyl diphosphate. trans,trans-Farnesyl diphosphate + Isopentenyl diphosphate <=> Diphosphate + Geranylgeranyl diphosphate (R02061, EC 2.5.1.29). Catalysed by geranylgeranyl diphosphate synthase, type II: M787_001890.

## CMP-KDO biosynthesis, ribulose-5P => CMP-KDO (module M00063, partly present)
(1) D-Ribulose 5-phosphate <=> D-Arabinose 5-phosphate. D-Arabinose 5-phosphate <=> D-Ribulose 5-phosphate (R01530, EC 5.3.1.13). Catalysed by arabinose-5-phosphate isomerase: M787_003025.
(2) D-Arabinose 5-phosphate <=> 3-Deoxy-D-manno-octulosonate 8-phosphate. 3-Deoxy-D-manno-octulosonate 8-phosphate + Orthophosphate <=> Phosphoenolpyruvate + D-Arabinose 5-phosphate + H2O (R03254, EC 2.5.1.55). Catalysed by 2-dehydro-3-deoxyphosphooctonate aldolase (KDO 8-P synthase): M787_002010.
(3) 3-Deoxy-D-manno-octulosonate 8-phosphate <=> 3-Deoxy-D-manno-octulosonate. Reaction R03350. No gene is listed for this step.
(4) 3-Deoxy-D-manno-octulosonate <=> CMP-3-deoxy-D-manno-octulosonate. CTP + 3-Deoxy-D-manno-octulosonate <=> Diphosphate + CMP-3-deoxy-D-manno-octulosonate (R03351, EC 2.7.7.38). Catalysed by 3-deoxy-manno-octulosonate cytidylyltransferase (CMP-KDO synthetase): M787_004595.

## C1-unit interconversion, prokaryotes (module M00140, partly present)
(1) Tetrahydrofolate <=> 5,10-Methylenetetrahydrofolate. 5,10-Methylenetetrahydrofolate + Glycine + H2O <=> Tetrahydrofolate + L-Serine (R00945, EC 2.1.2.1). Catalysed by glycine hydroxymethyltransferase: M787_003055.
(2) 5,10-Methylenetetrahydrofolate <=> 5,10-Methenyltetrahydrofolate. 5,10-Methylenetetrahydrofolate + NADP+ <=> 5,10-Methenyltetrahydrofolate + NADPH (R01220, EC 1.5.1.5). Catalysed by methylenetetrahydrofolate dehydrogenase (NADP+) / methenyltetrahydrofolate cyclohydrolase: M787_004000.
(3) 5,10-Methenyltetrahydrofolate <=> 10-Formyltetrahydrofolate. 5,10-Methenyltetrahydrofolate + H2O <=> 10-Formyltetrahydrofolate + H+ (R01655, EC 3.5.4.9). Catalysed by methylenetetrahydrofolate dehydrogenase (NADP+) / methenyltetrahydrofolate cyclohydrolase: M787_004000.
(4) 10-Formyltetrahydrofolate <=> Tetrahydrofolate. Reaction R00943. No gene is listed for this step.

## Adenine ribonucleotide biosynthesis, IMP => ADP,ATP (module M00049, partly present)
(1) IMP <=> N6-(1,2-Dicarboxyethyl)-AMP. Reaction R01135. No gene is listed for this step.
(2) N6-(1,2-Dicarboxyethyl)-AMP <=> AMP. Reaction R01083. No gene is listed for this step.
(3) AMP <=> ADP. ATP + AMP <=> 2 ADP (R00127, EC 2.7.4.3). Catalysed by adenylate kinase: M787_000600, M787_004425.
(4) ADP <=> ATP. ATP + NDP <=> ADP + Nucleoside triphosphate (R00331, EC 2.7.4.6). Catalysed by nucleoside-diphosphate kinase: M787_002530.

## Guanine ribonucleotide biosynthesis, IMP => GDP,GTP (module M00050, partly present)
(1) IMP <=> Xanthosine 5'-phosphate. Reaction R01130. No gene is listed for this step.
(2) Xanthosine 5'-phosphate <=> GMP. Reaction R01230 or R01231. No gene is listed for this step.
(3) GMP <=> GDP. ATP + GMP <=> ADP + GDP (R00332, EC 2.7.4.8). Catalysed by guanylate kinase: M787_000125.
(4) GDP <=> GTP. ATP + GDP <=> ADP + GTP (R00330, EC 2.7.4.6). Catalysed by nucleoside-diphosphate kinase: M787_002530.

## Triacylglycerol biosynthesis (module M00089, partly present)
(1) sn-Glycerol 3-phosphate <=> 1-Acyl-sn-glycerol 3-phosphate. sn-Glycerol 3-phosphate + Acyl-CoA <=> 1-Acyl-sn-glycerol 3-phosphate + CoA (R00851, EC 2.3.1.15). Catalysed by glycerol-3-phosphate O-acyltransferase: M787_000875.
(2) 1-Acyl-sn-glycerol 3-phosphate <=> Phosphatidate. Phosphatidate + CoA <=> 1-Acyl-sn-glycerol 3-phosphate + Acyl-CoA (R02241, EC 2.3.1.51). Catalysed by 1-acyl-sn-glycerol-3-phosphate acyltransferase: M787_001045, M787_002800.
(3) Phosphatidate <=> 1,2-Diacyl-sn-glycerol. Reaction R02239. No gene is listed for this step.
(4) 1,2-Diacyl-sn-glycerol <=> Triacylglycerol. Reaction R02251. No gene is listed for this step.

## Lipoic acid biosynthesis, plants and bacteria, octanoyl-ACP => dihydrolipoyl-E2/H (module M00881, partly present)
(1) Octanoyl-[acp] <=> [Lipoyl-carrier protein E2]-N6-octanoyl-L-lysine. Reaction R12427. No gene is listed for this step.
(2) [Lipoyl-carrier protein E2]-N6-octanoyl-L-lysine <=> Enzyme N6-(dihydrolipoyl)lysine. [Lipoyl-carrier protein E2]-N6-octanoyl-L-lysine + [Fe-S] cluster scaffold protein carrying a [4Fe-4S]2+ cluster + 2 S-Adenosyl-L-methionine + 2 Reduced [2Fe-2S] ferredoxin + 8 H+ <=> Enzyme N6-(dihydrolipoyl)lysine + [Fe-S] cluster scaffold protein + 2 Hydrogen sulfide + 4 Fe2+ + 2 L-Methionine + 2 5'-Deoxyadenosine + 2 Oxidized [2Fe-2S] ferredoxin (R12423, EC 2.8.1.8). Catalysed by lipoyl synthase: M787_001510.
(3) From the substrate of step 1: Octanoyl-[acp] <=> [Glycine cleavage system H]-N6-octanoyl-L-lysine. Reaction R12428. No gene is listed for this step.
(4) [Glycine cleavage system H]-N6-octanoyl-L-lysine <=> Dihydrolipoylprotein. [Glycine cleavage system H]-N6-octanoyl-L-lysine + [Fe-S] cluster scaffold protein carrying a [4Fe-4S]2+ cluster + 2 S-Adenosyl-L-methionine + 2 Reduced [2Fe-2S] ferredoxin + 8 H+ <=> Dihydrolipoylprotein + [Fe-S] cluster scaffold protein + 2 Hydrogen sulfide + 4 Fe2+ + 2 L-Methionine + 2 5'-Deoxyadenosine + 2 Oxidized [2Fe-2S] ferredoxin (R12424, EC 2.8.1.8). Catalysed by lipoyl synthase: M787_001510.

## Guanine ribonucleotide degradation, GMP => Urate (module M00959, partly present)
(1) GMP <=> Guanosine. GMP + H2O <=> Guanosine + Orthophosphate (R01227, EC 3.1.3.5). Catalysed by 5'/3'-nucleotidase: M787_004345.
(2) Guanosine <=> Guanine. Guanosine + Orthophosphate <=> Guanine + alpha-D-Ribose 1-phosphate (R02147, EC 2.4.2.1). Catalysed by purine-nucleoside/S-methyl-5'-thioadenosine phosphorylase / adenosine deaminase: M787_003875.
(3) Guanine <=> Xanthine. Reaction R01676. No gene is listed for this step.
(4) Xanthine <=> Urate. Reaction R02103 or R02107. No gene is listed for this step.

## Further reactions
- D-Erythrose 4-phosphate + Glycerone phosphate <=> Sedoheptulose 1,7-bisphosphate. Sedoheptulose 1,7-bisphosphate <=> Glycerone phosphate + D-Erythrose 4-phosphate (R01829, EC 4.1.2.13). Catalysed by fructose-bisphosphate aldolase, class I: M787_004255.
- 5'-Methylthioadenosine <=> S-Methyl-5-thio-D-ribose 1-phosphate. 5'-Methylthioadenosine + Orthophosphate <=> Adenine + S-Methyl-5-thio-D-ribose 1-phosphate (R01402, EC 2.4.2.28). Catalysed by purine-nucleoside/S-methyl-5'-thioadenosine phosphorylase / adenosine deaminase: M787_003875.
- trans-Anhydromevalonate 5-phosphate <=> Isopentenyl phosphate. trans-Anhydromevalonate 5-phosphate <=> Isopentenyl phosphate + CO2 (R12895, EC 4.1.1.126). Catalysed by flavin prenyltransferase: M787_004325.
- Glycine <=> Ammonia. Glycine + Tetrahydrofolate + NAD+ <=> 5,10-Methylenetetrahydrofolate + Ammonia + CO2 + NADH + H+ (R01221, EC 1.4.1.27). Catalysed by dihydrolipoyl dehydrogenase: M787_001505; glycine cleavage system H protein: M787_003585.
- Demethylmenaquinol <=> Menaquinol. Demethylmenaquinol + S-Adenosyl-L-methionine <=> Menaquinol + S-Adenosyl-L-homocysteine (R09736, EC 2.1.1.163). Catalysed by demethylmenaquinone methyltransferase / 2-methoxy-6-polyprenyl-1,4-benzoquinol methylase: M787_003075.
- 4-Hydroxybenzoate + all-trans-Polyprenyl diphosphate <=> 4-Hydroxy-3-polyprenylbenzoate. all-trans-Polyprenyl diphosphate + 4-Hydroxybenzoate <=> 4-Hydroxy-3-polyprenylbenzoate + Diphosphate (R05000, EC 2.5.1.39). Catalysed by 4-hydroxybenzoate polyprenyltransferase: M787_004320.
- 4-Hydroxy-3-polyprenylbenzoate <=> 2-Polyprenylphenol. 2-Polyprenylphenol + CO2 <=> 4-Hydroxy-3-polyprenylbenzoate (R04985, EC 4.1.1.98). Catalysed by flavin prenyltransferase: M787_004325.
- 2-Methoxy-6-all-trans-polyprenyl-1,4-benzoquinol <=> 5-Methoxy-2-methyl-3-(all-trans-polyprenyl)benzene-1,4-diol. S-Adenosyl-L-methionine + 2-Methoxy-6-all-trans-polyprenyl-1,4-benzoquinol <=> S-Adenosyl-L-homocysteine + 5-Methoxy-2-methyl-3-(all-trans-polyprenyl)benzene-1,4-diol (R09737, EC 2.1.1.201). Catalysed by demethylmenaquinone methyltransferase / 2-methoxy-6-polyprenyl-1,4-benzoquinol methylase: M787_003075.
- 4-Methyl-2-oxopentanoate + Thiamin diphosphate <=> 3-Methyl-1-hydroxybutyl-ThPP + CO2 (R07601, EC 1.2.4.4). Catalysed by 2-oxoisovalerate dehydrogenase E1 component: M787_003450.
- 3-Methyl-1-hydroxybutyl-ThPP + Enzyme N6-(lipoyl)lysine <=> [Dihydrolipoyllysine-residue (2-methylpropanoyl)transferase] S-(3-methylbutanoyl)dihydrolipoyllysine + Thiamin diphosphate (R07602, EC 1.2.4.4). Catalysed by 2-oxoisovalerate dehydrogenase E1 component: M787_003450.
- D-Mannose 6-phosphate <=> D-Mannose 1-phosphate (R01818, EC 5.4.2.8). Catalysed by phosphomannomutase: M787_003510.
- Oxaloacetate <=> L-Aspartate. L-Aspartate + 2-Oxoglutarate <=> Oxaloacetate + L-Glutamate (R00355, EC 2.6.1.1). Catalysed by aspartate aminotransferase: M787_001935.
- Anthraniloyl-CoA <=> 2-Methylquinolin-4-ol. Anthraniloyl-CoA + 2 Malonyl-CoA <=> 2-Methylquinolin-4-ol + 3 CO2 + 3 CoA (R12049, EC 2.3.1.-). Catalysed by acyl carrier protein: M787_004195.
- Orotate + 5-Phospho-alpha-D-ribose 1-diphosphate <=> Orotidine 5'-phosphate. Orotidine 5'-phosphate + Diphosphate <=> Orotate + 5-Phospho-alpha-D-ribose 1-diphosphate (R01870, EC 2.4.2.10). Catalysed by orotate phosphoribosyltransferase: M787_002600.
